A KEGG organism pathway
Organism: Eublepharis macularius (Leopard gecko) (Eukaryotes > Animals > Reptiles > Squamata) (part 5 of 15)
Projected from a reference pathway through KEGG orthologs, so not all of it need apply to this organism.

Reaction sequence 52:
3) D-myo-Inositol 3,4-bisphosphate <=> 1D-myo-Inositol 3-phosphate. D-myo-Inositol 3,4-bisphosphate + H2O <=> 1D-myo-Inositol 3-phosphate + Orthophosphate (R04372, EC 3.1.3.66). Catalysed by inositol polyphosphate-4-phosphatase: INPP4A (129325602), INPP4B (129336843).
4) 1D-myo-Inositol 3-phosphate <=> myo-Inositol. 1D-myo-Inositol 3-phosphate + H2O <=> myo-Inositol + Orthophosphate (R01187, EC 3.1.3.25). Catalysed by myo-inositol-1(or 4)-monophosphatase: IMPA1 (129333306), IMPA2 (129333405).

Reaction sequence 53:
1) [Protein]-L-serine <=> (Xyl)1 (Ser)1. UDP-D-xylose + [Protein]-L-serine <=> UDP + G00154 (R05925, EC 2.4.2.26). Catalysed by protein xylosyltransferase: XYLT2 (129329297), XYLT1 (129338167).
2) (Xyl)1 (Ser)1 <=> (Gal)1 (Xyl)1 (Ser)1. UDP-D-galactose + G00154 <=> UDP + G00155 (R05926, EC 2.4.1.133). Catalysed by xylosylprotein 4-beta-galactosyltransferase: B4GALT7 (129328296).
3) (Gal)1 (Xyl)1 (Ser)1 <=> (Gal)2 (Xyl)1 (Ser)1. UDP-D-galactose + G00155 <=> UDP + G00156 (R05927, EC 2.4.1.134). Catalysed by galactosylxylosylprotein 3-beta-galactosyltransferase: B3GALT6 (129344414).
4) (Gal)2 (Xyl)1 (Ser)1 <=> (Gal)2 (GlcA)1 (Xyl)1 (Ser)1. UDP-D-glucuronate + G00156 <=> UDP + G00157 (R05928, EC 2.4.1.135). Catalysed by galactosylgalactosylxylosylprotein 3-beta-glucuronosyltransferase 3: B3GAT3 (129338582).

Reaction sequence 54:
1) L-Tryptophan <=> 5-Hydroxy-L-tryptophan. Tetrahydrobiopterin + L-Tryptophan + Oxygen <=> 5-Hydroxy-L-tryptophan + Dihydrobiopterin + H2O (R01814, EC 1.14.16.4). Catalysed by tryptophan 5-monooxygenase: TPH1 (129324601), TPH2 (129335890).
2) 5-Hydroxy-L-tryptophan <=> Serotonin. 5-Hydroxy-L-tryptophan <=> Serotonin + CO2 (R02701, EC 4.1.1.28). Catalysed by aromatic-L-amino-acid/L-tryptophan decarboxylase: DDC.
3) Serotonin <=> N-Acetylserotonin. Acetyl-CoA + Serotonin <=> CoA + N-Acetylserotonin (R02911, EC 2.3.1.87). Catalysed by arylalkylamine N-acetyltransferase: AANAT (129328344).
4) N-Acetylserotonin <=> Melatonin. S-Adenosyl-L-methionine + N-Acetylserotonin <=> S-Adenosyl-L-homocysteine + Melatonin (R03130, EC 2.1.1.4). Catalysed by acetylserotonin O-methyltransferase: 129326071, 129326177, 129326459, 129326477, ASMT (129326550).

Reaction sequence 55 (genes listed for only part of it):
1) L-Histidine <=> Urocanate. L-Histidine <=> Urocanate + Ammonia (R01168, EC 4.3.1.3). Catalysed by histidine ammonia-lyase: HAL (129335738).
2) Urocanate <=> 4-Imidazolone-5-propanoate. 4-Imidazolone-5-propanoate <=> Urocanate + H2O (R02914, EC 4.2.1.49). Catalysed by urocanate hydratase: UROC1 (129327311).
3) 4-Imidazolone-5-propanoate <=> N-Formimino-L-glutamate. 4-Imidazolone-5-propanoate + H2O <=> N-Formimino-L-glutamate (R02288, EC 3.5.2.7). Catalysed by imidazolonepropionase: AMDHD1 (129335289).
4) N-Formimino-L-glutamate <=> N-Formyl-L-glutamate. Reaction R02286. No gene is listed for this step.
5) N-Formyl-L-glutamate <=> L-Glutamate. Reaction R00525. No gene is listed for this step.
Alternative to steps 4-5: N-Formimino-L-glutamate <=> L-Glutamate. 5-Formiminotetrahydrofolate + L-Glutamate <=> Tetrahydrofolate + N-Formimino-L-glutamate (R02287, EC 2.1.2.5). Catalysed by glutamate formiminotransferase / formiminotetrahydrofolate cyclodeaminase: FTCD (129339406).

Reaction sequence 56:
1) Glycine + Lipoylprotein <=> [Protein]-S8-aminomethyldihydrolipoyllysine + CO2 (R03425, EC 1.4.4.2). Catalysed by glycine cleavage system P protein (glycine dehydrogenase): GLDC (129334485).
2) [Protein]-S8-aminomethyldihydrolipoyllysine + Tetrahydrofolate <=> Dihydrolipoylprotein + 5,10-Methylenetetrahydrofolate + Ammonia (R04125, EC 2.1.2.10). Catalysed by glycine cleavage system T protein (aminomethyltransferase): AMT (129328831).
3) Dihydrolipoylprotein <=> Lipoylprotein. Dihydrolipoylprotein + NAD+ <=> Lipoylprotein + NADH + H+ (R03815, EC 1.8.1.4). Catalysed by dihydrolipoyl dehydrogenase: DLD.
4) From the substrate of step 2: Glycine + Tetrahydrofolate <=> Ammonia + 5,10-Methylenetetrahydrofolate. Glycine + Tetrahydrofolate + NAD+ <=> 5,10-Methylenetetrahydrofolate + Ammonia + CO2 + NADH + H+ (R01221, EC 1.4.1.27). Catalysed by glycine cleavage system P protein (glycine dehydrogenase): GLDC; dihydrolipoyl dehydrogenase: DLD; glycine cleavage system T protein (aminomethyltransferase): AMT; glycine cleavage system H protein: GCSH (129344010).

Reaction sequence 57:
1) D-Galactose <=> alpha-D-Galactose (R10619, EC 5.1.3.3). Catalysed by aldose 1-epimerase: GALM (129333529).
2) alpha-D-Galactose <=> alpha-D-Galactose 1-phosphate. ATP + alpha-D-Galactose <=> ADP + alpha-D-Galactose 1-phosphate (R01092, EC 2.7.1.6). Catalysed by galactokinase: GALK1 (129328385).
3) alpha-D-Galactose 1-phosphate + UDP-glucose <=> UDP-alpha-D-galactose + D-Glucose 1-phosphate. UDP-glucose + alpha-D-Galactose 1-phosphate <=> D-Glucose 1-phosphate + UDP-alpha-D-galactose (R00955, EC 2.7.7.12). Catalysed by UDPglucose--hexose-1-phosphate uridylyltransferase: GALT (129334707).
4) UDP-alpha-D-galactose <=> UDP-glucose. UDP-glucose <=> UDP-alpha-D-galactose (R00291, EC 5.1.3.2). Catalysed by UDP-glucose 4-epimerase: GALE (129343516).

Reaction sequence 58:
1) N-Acylsphingosine <=> Galactosylceramide. UDP-alpha-D-galactose + N-Acylsphingosine <=> UDP + Galactosylceramide (R01500, EC 2.4.1.47). Catalysed by ceramide galactosyltransferase: 129332432, UGT8 (129336897).
2) Galactosylceramide <=> Sulfatide. 3'-Phosphoadenylyl sulfate + Galactosylceramide <=> Adenosine 3',5'-bisphosphate + Sulfatide (R04017, EC 2.8.2.11). Catalysed by galactosylceramide sulfotransferase: GAL3ST1 (129341608), 129345783.
3) New starting compound: 1-Alkyl-2-acylglycerol <=> Galactosyl-1-alkyl-2-acylglycerol. 1-Alkyl-2-acylglycerol + UDP-alpha-D-galactose <=> Galactosyl-1-alkyl-2-acylglycerol + UDP (R10804, EC 2.4.1.47). Catalysed by ceramide galactosyltransferase: 129332432, UGT8.
4) Galactosyl-1-alkyl-2-acylglycerol <=> Seminolipid. 3'-Phosphoadenylyl sulfate + Galactosyl-1-alkyl-2-acylglycerol <=> Adenosine 3',5'-bisphosphate + Seminolipid (R10805, EC 2.8.2.11). Catalysed by galactosylceramide sulfotransferase: GAL3ST1, 129345783.

Reaction sequence 59 (genes listed for only part of it):
1) Dermatan sulfate <=> (GalNAc)2 (GlcA)1 (LIdoA)1 (S)3. Reaction R07820. No gene is listed for this step.
2) (GalNAc)2 (GlcA)1 (LIdoA)1 (S)3 <=> (GalNAc)2 (GlcA)1 (LIdoA)1 (S)2. G13041 + H2O <=> G13042 + Sulfate (R07821, EC 3.1.6.13). Catalysed by iduronate 2-sulfatase: IDS.
3) (GalNAc)2 (GlcA)1 (LIdoA)1 (S)2 <=> (GalNAc)2 (GlcA)1 (S)2. G13042 + H2O <=> G12336 + L-Iduronic acid (R07822, EC 3.2.1.76). Catalysed by L-iduronidase: IDUA.
4) (GalNAc)2 (GlcA)1 (S)2 <=> (GalNAc)2 (GlcA)1 (S)1. G12336 + H2O <=> G13043 + Sulfate (R07823, EC 3.1.6.12). Catalysed by arylsulfatase B: ARSB (129335000).
5) (GalNAc)2 (GlcA)1 (S)1 <=> DWA-2. G13043 + H2O <=> DWA-2 + N-Acetylgalactosamine (R07824, EC 3.2.1.35). Catalysed by hyaluronoglucosaminidase: HYAL1 (129328230), 129328330, HYAL2 (129328371), HYAL3 (129328597), 129335349, 129335350.

Reaction sequence 60:
1) Acetyl-CoA <=> Malonyl-CoA. ATP + Acetyl-CoA + HCO3- <=> ADP + Orthophosphate + Malonyl-CoA (R00742, EC 6.4.1.2). Catalysed by acetyl-CoA carboxylase / biotin carboxylase 2: ACACB (129341574); acetyl-CoA carboxylase / biotin carboxylase 1: ACACA (129345034).
2) Malonyl-CoA <=> Malonyl-[acyl-carrier protein]. Malonyl-CoA + Acyl-carrier protein <=> CoA + Malonyl-[acyl-carrier protein] (R01626, EC 2.3.1.39, 2.3.1.85). Catalysed by [acyl-carrier-protein] S-malonyltransferase: MCAT (129344242); fatty acid synthase, animal type: FASN.
3) From the substrate of step 1: Acetyl-CoA <=> Acetyl-[acyl-carrier protein]. Acetyl-CoA + Acyl-carrier protein <=> CoA + Acetyl-[acyl-carrier protein] (R01624, EC 2.3.1.85). Catalysed by fatty acid synthase, animal type: FASN.
4) Acetyl-[acyl-carrier protein] + Malonyl-[acyl-carrier protein] <=> Acetoacetyl-[acp]. Reaction R04355 (FASN, OXSM), as in step 1 of reaction sequence 1.

Reaction sequence 61:
1) sn-Glycerol 3-phosphate <=> 1-Acyl-sn-glycerol 3-phosphate. sn-Glycerol 3-phosphate + Acyl-CoA <=> 1-Acyl-sn-glycerol 3-phosphate + CoA (R00851, EC 2.3.1.15). Catalysed by glycerol-3-phosphate O-acyltransferase 1/2: GPAM (129332574), GPAT2 (129342436); glycerol-3-phosphate O-acyltransferase 3/4: 129336965, 129337053, GPAT4 (129342075).
2) 1-Acyl-sn-glycerol 3-phosphate <=> Phosphatidate. Phosphatidate + CoA <=> 1-Acyl-sn-glycerol 3-phosphate + Acyl-CoA (R02241, EC 2.3.1.51). Catalysed by lysophosphatidate acyltransferase: 129328518, AGPAT1 (129329416), 129340206, AGPAT2 (129342013); lysocardiolipin and lysophospholipid acyltransferase: LCLAT1 (129329444); lysophospholipid acyltransferase 1/2: MBOAT2 (129329381), MBOAT1 (129333375); lysophosphatidic acid acyltransferase / lysophosphatidylinositol acyltransferase: AGPAT3 (129325963), AGPAT4 (129334338); lysophosphatidiate acyltransferase: AGPAT5 (129337325).
3) Phosphatidate <=> 1,2-Diacyl-sn-glycerol. Phosphatidate + H2O <=> 1,2-Diacyl-sn-glycerol + Orthophosphate (R02239, EC 3.1.3.4). Catalysed by phospholipid phosphatase: PLPP3 (129329974), PLPP2 (129330163), PLPP1 (129334847), 129346375; phosphatidate phosphatase LPIN: LPIN3 (129330236), LPIN1 (129331015), LPIN2 (129333166).
4) 1,2-Diacyl-sn-glycerol <=> Triacylglycerol. Triacylglycerol + CoA <=> 1,2-Diacyl-sn-glycerol + Acyl-CoA (R02251, EC 2.3.1.20). Catalysed by diacylglycerol O-acyltransferase 1: DGAT1 (129334055); diacylglycerol O-acyltransferase 2: DGAT2 (129325440), 129341379; 2-acylglycerol O-acyltransferase 3: MOGAT3 (129340630).

Reaction sequence 62:
1) D-Fructose 6-phosphate <=> D-Glucosamine 6-phosphate. L-Glutamine + D-Fructose 6-phosphate <=> L-Glutamate + D-Glucosamine 6-phosphate (R00768, EC 2.6.1.16). Catalysed by glutamine---fructose-6-phosphate transaminase (isomerizing): GFPT2 (129329093), GFPT1 (129342033).
2) D-Glucosamine 6-phosphate <=> N-Acetyl-D-glucosamine 6-phosphate. Acetyl-CoA + D-Glucosamine 6-phosphate <=> CoA + N-Acetyl-D-glucosamine 6-phosphate (R02058, EC 2.3.1.4). Catalysed by glucosamine-phosphate N-acetyltransferase: GNPNAT1 (129323347).
3) N-Acetyl-D-glucosamine 6-phosphate <=> N-Acetyl-alpha-D-glucosamine 1-phosphate (R08193, EC 5.4.2.3). Catalysed by phosphoacetylglucosamine mutase: PGM3 (129343495).
4) N-Acetyl-alpha-D-glucosamine 1-phosphate <=> UDP-N-acetyl-alpha-D-glucosamine. UTP + N-Acetyl-alpha-D-glucosamine 1-phosphate <=> Diphosphate + UDP-N-acetyl-alpha-D-glucosamine (R00416, EC 2.7.7.23). Catalysed by UDP-N-acetylglucosamine/UDP-N-acetylgalactosamine diphosphorylase: UAP1 (129330850), UAP1L1 (129342468).

Reaction sequence 63:
1) L-Ornithine <=> L-Glutamate 5-semialdehyde. L-Ornithine + 2-Oxoglutarate <=> L-Glutamate 5-semialdehyde + L-Glutamate (R00667, EC 2.6.1.13). Catalysed by ornithine--oxo-acid transaminase: OAT (129331965).
2) L-Glutamate 5-semialdehyde <=> (S)-1-Pyrroline-5-carboxylate. L-Glutamate 5-semialdehyde <=> (S)-1-Pyrroline-5-carboxylate + H2O (R03314). Non-enzymatic.
3) (S)-1-Pyrroline-5-carboxylate <=> L-Proline. L-Proline + NAD+ <=> (S)-1-Pyrroline-5-carboxylate + NADH + H+ (R01248, EC 1.5.1.2). Catalysed by pyrroline-5-carboxylate reductase: PYCR1 (129328395), PYCR3 (129333663). Alternatively: L-Proline + NADP+ <=> (S)-1-Pyrroline-5-carboxylate + NADPH + H+ (R01251, EC 1.5.1.2). Catalysed by pyrroline-5-carboxylate reductase: PYCR1, PYCR3.
4) L-Proline <=> (S)-1-Pyrroline-5-carboxylate. L-Proline + Quinone <=> (S)-1-Pyrroline-5-carboxylate + Hydroquinone (R01253, EC 1.5.5.2). Catalysed by proline dehydrogenase: PRODH (129341274).

Reaction sequence 64:
1) C22970 <=> C22971. C22970 + H2O <=> C22971 + Hexadecanoic acid (R13398, EC 3.-.-.-). Catalysed by GPI inositol-deacylase: PGAP1 (129324398).
2) C22971 <=> C22963. C22971 + H2O <=> C22963 + Ethanolamine phosphate (R13399, EC 3.1.-.-). Catalysed by ethanolamine phosphate phosphodiesterase: MPPE1 (129333160).
3) C22963 <=> C22964. C22963 + H2O <=> C22964 + Unsaturated fatty acid (R13394, EC 3.1.1.-). Catalysed by post-GPI attachment to proteins factor 3: PGAP3 (129340637).
4) C22964 <=> C22965. C22964 + Stearoyl-CoA <=> C22965 + CoA (R13396, EC 2.3.1.-). Catalysed by post-GPI attachment to proteins factor 2: 129325846, PGAP2 (129326064).

Reaction sequence 65:
1) 3-Phospho-D-glycerate <=> 3-Phosphonooxypyruvate. 3-Phospho-D-glycerate + NAD+ <=> 3-Phosphonooxypyruvate + NADH + H+ (R01513, EC 1.1.1.95). Catalysed by D-3-phosphoglycerate dehydrogenase / 2-oxoglutarate reductase: PHGDH (129330287).
2) 3-Phosphonooxypyruvate <=> O-Phospho-L-serine. O-Phospho-L-serine + 2-Oxoglutarate <=> 3-Phosphonooxypyruvate + L-Glutamate (R04173, EC 2.6.1.52). Catalysed by phosphoserine aminotransferase: 129324436, PSAT1 (129334486).
3) O-Phospho-L-serine <=> L-Serine. O-Phospho-L-serine + H2O <=> L-Serine + Orthophosphate (R00582, EC 3.1.3.3). Catalysed by phosphoserine phosphatase: PSPH (129344625).

Reaction sequence 66:
1) L-Glutamate <=> 4-Aminobutanoate. L-Glutamate <=> 4-Aminobutanoate + CO2 (R00261, EC 4.1.1.15). Catalysed by glutamate decarboxylase: GAD1 (129324167), 129333191, GAD2 (129337584).
2) 4-Aminobutanoate <=> Succinate semialdehyde. 4-Aminobutanoate + 2-Oxoglutarate <=> Succinate semialdehyde + L-Glutamate (R01648, EC 2.6.1.19). Catalysed by 4-aminobutyrate aminotransferase / (S)-3-amino-2-methylpropionate transaminase: ABAT (129339016).
3) Succinate semialdehyde <=> Succinate. Succinate semialdehyde + NAD+ + H2O <=> Succinate + NADH + H+ (R00713, EC 1.2.1.24). Catalysed by succinate-semialdehyde dehydrogenase: ALDH5A1 (129333213).

Reaction sequence 67:
1) Dimethylallyl diphosphate + Isopentenyl diphosphate <=> Geranyl diphosphate. Dimethylallyl diphosphate + Isopentenyl diphosphate <=> Diphosphate + Geranyl diphosphate (R01658, EC 2.5.1.1). Catalysed by farnesyl diphosphate synthase: 129339582, 129339620; geranylgeranyl diphosphate synthase, type III: GGPS1 (129332020).
2) Geranyl diphosphate + Isopentenyl diphosphate <=> trans,trans-Farnesyl diphosphate. Geranyl diphosphate + Isopentenyl diphosphate <=> Diphosphate + trans,trans-Farnesyl diphosphate (R02003, EC 2.5.1.10). Catalysed by farnesyl diphosphate synthase: 129339582, 129339620; geranylgeranyl diphosphate synthase, type III: GGPS1.
3) trans,trans-Farnesyl diphosphate + Isopentenyl diphosphate <=> Geranylgeranyl diphosphate. trans,trans-Farnesyl diphosphate + Isopentenyl diphosphate <=> Diphosphate + Geranylgeranyl diphosphate (R02061, EC 2.5.1.29). Catalysed by geranylgeranyl diphosphate synthase, type III: GGPS1.

Reaction sequence 68:
1) 1D-myo-Inositol 1,3,4-trisphosphate <=> 1D-myo-Inositol 1,3,4,6-tetrakisphosphate. ATP + 1D-myo-Inositol 1,3,4-trisphosphate <=> ADP + 1D-myo-Inositol 1,3,4,6-tetrakisphosphate (R03429, EC 2.7.1.159). Catalysed by inositol-1,3,4-trisphosphate 5/6-kinase / inositol-tetrakisphosphate 1-kinase: ITPK1 (129325307).
2) 1D-myo-Inositol 1,3,4,6-tetrakisphosphate <=> 1D-myo-Inositol 1,3,4,5,6-pentakisphosphate. ATP + 1D-myo-Inositol 1,3,4,6-tetrakisphosphate <=> ADP + 1D-myo-Inositol 1,3,4,5,6-pentakisphosphate (R03478, EC 2.7.1.140). Catalysed by inositol-polyphosphate multikinase: IPMK (129332226).
3) 1D-myo-Inositol 1,3,4,5,6-pentakisphosphate <=> Phytic acid. Phytic acid + ADP <=> 1D-myo-Inositol 1,3,4,5,6-pentakisphosphate + ATP (R05202, EC 2.7.1.158). Catalysed by inositol-pentakisphosphate 2-kinase: IPPK (129327463).

Reaction sequence 69:
1) (Gal)2 (GlcA)1 (Xyl)1 (Ser)1 <=> (Gal)2 (GalNAc)1 (GlcA)1 (Xyl)1 (Ser)1. UDP-N-acetyl-D-galactosamine + G00157 <=> UDP + G00158 (R05929, EC 2.4.1.174). Catalysed by chondroitin sulfate N-acetylgalactosaminyltransferase 1/2: CSGALNACT2 (129331859), CSGALNACT1 (129337427).
2) (Gal)2 (GalNAc)1 (GlcA)1 (Xyl)1 (Ser)1 <=> (Gal)2 (GalNAc)1 (GlcA)2 (Xyl)1 (Ser)1. UDP-D-glucuronate + G00158 <=> UDP + G00159 (R05931, EC 2.4.1.226). Catalysed by chondroitin polymerizing factor: CHPF (129323445); chondroitin polymerizing factor 2: CHPF2 (129337918); chondroitin sulfate synthase: CHSY3 (129334693), CHSY1 (129345856).
3) (Gal)2 (GalNAc)1 (GlcA)2 (Xyl)1 (Ser)1 <=> (Gal)2 (GalNAc)2 (GlcA)2 (Xyl)1 (Ser)1. UDP-N-acetyl-D-galactosamine + G00159 <=> UDP + G00160 (R05932, EC 2.4.1.175). Catalysed by chondroitin polymerizing factor: CHPF; chondroitin sulfate synthase: CHSY3, CHSY1.

Reaction sequence 70:
1) (Gal)2 (GlcA)1 (Xyl)1 (Ser)1 <=> (Gal)2 (GlcA)1 (GlcNAc)1 (Xyl)1 (Ser)1. UDP-N-acetyl-D-glucosamine + G00157 <=> UDP + G00162 (R05930, EC 2.4.1.223). Catalysed by alpha-1,4-N-acetylglucosaminyltransferase EXTL2: EXTL2 (129329624); alpha-1,4-N-acetylglucosaminyltransferase EXTL3: EXTL3 (129335651).
2) (Gal)2 (GlcA)1 (GlcNAc)1 (Xyl)1 (Ser)1 <=> (Gal)2 (GlcA)2 (GlcNAc)1 (Xyl)1 (Ser)1. UDP-D-glucuronate + G00162 <=> UDP + G00163 (R05935, EC 2.4.1.225). Catalysed by glucuronyl/N-acetylglucosaminyl transferase EXT1: EXT1 (129333222), EXTL1 (129343175); glucuronyl/N-acetylglucosaminyl transferase EXT2: EXT2 (129324507).
3) (Gal)2 (GlcA)2 (GlcNAc)1 (Xyl)1 (Ser)1 <=> (Gal)2 (GlcA)2 (GlcNAc)2 (Xyl)1 (Ser)1. UDP-N-acetyl-D-glucosamine + G00163 <=> UDP + G00164 (R05936, EC 2.4.1.224). Catalysed by alpha-1,4-N-acetylglucosaminyltransferase EXTL3: EXTL3.

Reaction sequence 71:
1) L-Arginine <=> Guanidinoacetate. L-Arginine + Glycine <=> L-Ornithine + Guanidinoacetate (R00565, EC 2.1.4.1). Catalysed by glycine amidinotransferase: GATM (129345396).
2) Guanidinoacetate <=> Creatine. S-Adenosyl-L-methionine + Guanidinoacetate <=> S-Adenosyl-L-homocysteine + Creatine (R01883, EC 2.1.1.2). Catalysed by guanidinoacetate N-methyltransferase: GAMT (129329798).
3) Creatine <=> Phosphocreatine. ATP + Creatine <=> ADP + Phosphocreatine (R01881, EC 2.7.3.2). Catalysed by creatine kinase: CKB (129324902), CKMT2 (129334981), CKMT1A (129345820); creatine kinase M-type: CKM (129343503).
4) Phosphocreatine <=> Creatinine. Phosphocreatine <=> Creatinine + Orthophosphate (R07420). Non-enzymatic.

Reaction sequence 72:
1) L-Glutamate <=> L-Glutamyl 5-phosphate. ATP + L-Glutamate <=> ADP + L-Glutamyl 5-phosphate (R00239, EC 2.7.2.11). Catalysed by delta-1-pyrroline-5-carboxylate synthetase: ALDH18A1 (129332286).
2) L-Glutamyl 5-phosphate <=> L-Glutamate 5-semialdehyde. L-Glutamate 5-semialdehyde + Orthophosphate + NADP+ <=> L-Glutamyl 5-phosphate + NADPH + H+ (R03313, EC 1.2.1.41). Catalysed by delta-1-pyrroline-5-carboxylate synthetase: ALDH18A1.
3) L-Glutamate 5-semialdehyde <=> (S)-1-Pyrroline-5-carboxylate. L-Glutamate 5-semialdehyde <=> (S)-1-Pyrroline-5-carboxylate + H2O (R03314). Non-enzymatic.
4) (S)-1-Pyrroline-5-carboxylate <=> L-Proline. Reaction R01251 (PYCR1, PYCR3), as in step 3 of reaction sequence 63.

Reaction sequence 73:
1) Triacylglycerol <=> 1,2-Diacyl-sn-glycerol. Triacylglycerol + H2O <=> 1,2-Diacyl-sn-glycerol + Fatty acid (R02250, EC 3.1.1.3). Catalysed by bile salt-stimulated lipase: CEL (129341863); pancreatic triacylglycerol lipase: 129332856; pancreatic lipase-related protein 3: 129332851; patatin-like phospholipase domain-containing protein 2: PNPLA2 (129323962), 129344269; hepatic triacylglycerol lipase: LIPC (129345313); endothelial lipase: LIPG (129334495).
2) 1,2-Diacyl-sn-glycerol <=> 1-Acylglycerol. 1,2-Diacyl-sn-glycerol + H2O <=> 1-Acylglycerol + Fatty acid (R02687, EC 3.1.1.3). Catalysed by bile salt-stimulated lipase: CEL; pancreatic triacylglycerol lipase: 129332856; pancreatic lipase-related protein 3: 129332851; patatin-like phospholipase domain-containing protein 2: PNPLA2, 129344269; hepatic triacylglycerol lipase: LIPC; endothelial lipase: LIPG.
3) 1-Acylglycerol <=> Glycerol. 1-Acylglycerol + H2O <=> Glycerol + Fatty acid (R01351, EC 3.1.1.23). Catalysed by acylglycerol lipase: MGLL (129328893); abhydrolase domain-containing protein 16A: ABHD16A (129328141).

Reaction sequence 74:
1) Propanoyl-CoA <=> (S)-Methylmalonyl-CoA. ATP + Propanoyl-CoA + HCO3- <=> ADP + Orthophosphate + (S)-Methylmalonyl-CoA (R01859, EC 6.4.1.3). Catalysed by propionyl-CoA carboxylase alpha subunit: PCCA (129325661); propionyl-CoA carboxylase beta subunit: PCCB (129331924).
2) (S)-Methylmalonyl-CoA <=> (R)-Methylmalonyl-CoA. (R)-Methylmalonyl-CoA <=> (S)-Methylmalonyl-CoA (R02765, EC 5.1.99.1). Catalysed by methylmalonyl-CoA/ethylmalonyl-CoA epimerase: MCEE (129345479).
3) (R)-Methylmalonyl-CoA <=> Succinyl-CoA (R00833, EC 5.4.99.2). Catalysed by methylmalonyl-CoA mutase: MMUT (129335868).

Reaction sequence 75:
1) Choline <=> Betaine aldehyde. Choline + Acceptor <=> Betaine aldehyde + Reduced acceptor (R01025, EC 1.1.99.1). Catalysed by choline dehydrogenase: CHDH (129328143).
2) Betaine aldehyde <=> Betaine. Betaine aldehyde + NAD+ + H2O <=> Betaine + NADH + 2 H+ (R02565, EC 1.2.1.8). Catalysed by aldehyde dehydrogenase family 7 member A1: ALDH7A1. Alternatively: Betaine aldehyde + NADP+ + H2O <=> Betaine + NADPH + 2 H+ (R02566, EC 1.2.1.8). Catalysed by aldehyde dehydrogenase family 7 member A1: ALDH7A1.

Reaction sequence 76:
1) Lactosylceramide <=> GM3. CMP-N-acetylneuraminate + Lactosylceramide <=> CMP + GM3 (R05937, EC 2.4.3.9). Catalysed by lactosylceramide alpha-2,3-sialyltransferase (sialyltransferase 9): ST3GAL5 (129325486).
2) GM3 <=> GD3. CMP-N-acetylneuraminate + GM3 <=> CMP + GD3 (R05940, EC 2.4.3.8). Catalysed by alpha-N-acetylneuraminate alpha-2,8-sialyltransferase (sialyltransferase 8A): ST8SIA1 (129336057).
3) GD3 <=> GT3. CMP-N-acetylneuraminate + GD3 <=> CMP + GT3 (R05947, EC 2.4.3.8). Catalysed by alpha-N-acetyl-neuraminate alpha-2,8-sialyltransferase (sialyltransferase 8E): ST8SIA5 (129334561); alpha-N-acetylneuraminate alpha-2,8-sialyltransferase (sialyltransferase 8A): ST8SIA1.

Reaction sequence 77:
1) Choline <=> Choline phosphate. ATP + Choline <=> ADP + Choline phosphate (R01021, EC 2.7.1.32). Catalysed by choline/ethanolamine kinase: CHKA (129323581), CHKB (129336203).
2) Choline phosphate <=> CDP-choline. CTP + Choline phosphate <=> Diphosphate + CDP-choline (R01890, EC 2.7.7.15). Catalysed by choline-phosphate cytidylyltransferase: PCYT1B (129325994), PCYT1A (129332284).
3) CDP-choline <=> Phosphatidylcholine. CDP-choline + 1,2-Diacyl-sn-glycerol <=> CMP + Phosphatidylcholine (R01321, EC 2.7.8.2). Catalysed by diacylglycerol cholinephosphotransferase: CHPT1 (129335554); choline/ethanolamine phosphotransferase: CEPT1 (129330986).

Reaction sequence 78:
1) Phosphatidylethanolamine <=> Phosphatidyl-N-methylethanolamine. S-Adenosyl-L-methionine + Phosphatidylethanolamine <=> S-Adenosyl-L-homocysteine + Phosphatidyl-N-methylethanolamine (R02056, EC 2.1.1.17). Catalysed by phosphatidylethanolamine/phosphatidyl-N-methylethanolamine N-methyltransferase: PEMT (129340132).
2) Phosphatidyl-N-methylethanolamine <=> Phosphatidyl-N-dimethylethanolamine. S-Adenosyl-L-methionine + Phosphatidyl-N-methylethanolamine <=> S-Adenosyl-L-homocysteine + Phosphatidyl-N-dimethylethanolamine (R03424, EC 2.1.1.71). Catalysed by phosphatidylethanolamine/phosphatidyl-N-methylethanolamine N-methyltransferase: PEMT.
3) Phosphatidyl-N-dimethylethanolamine <=> Phosphatidylcholine. S-Adenosyl-L-methionine + Phosphatidyl-N-dimethylethanolamine <=> S-Adenosyl-L-homocysteine + Phosphatidylcholine (R01320, EC 2.1.1.71). Catalysed by phosphatidylethanolamine/phosphatidyl-N-methylethanolamine N-methyltransferase: PEMT.

Reaction sequence 79:
1) Ethanolamine <=> Ethanolamine phosphate. ATP + Ethanolamine <=> ADP + Ethanolamine phosphate (R01468, EC 2.7.1.82). Catalysed by ethanolamine kinase: ETNK2 (129329648), ETNK1 (129336221); choline/ethanolamine kinase: CHKA, CHKB.
2) Ethanolamine phosphate <=> CDP-ethanolamine. CTP + Ethanolamine phosphate <=> Diphosphate + CDP-ethanolamine (R02038, EC 2.7.7.14). Catalysed by ethanolamine-phosphate cytidylyltransferase: PCYT2 (129327233).
3) CDP-ethanolamine <=> Phosphatidylethanolamine. CDP-ethanolamine + 1,2-Diacyl-sn-glycerol <=> CMP + Phosphatidylethanolamine (R02057, EC 2.7.8.1). Catalysed by ethanolaminephosphotransferase: 129333394, SELENOI (129336036); choline/ethanolamine phosphotransferase: CEPT1.

Reaction sequence 80 (genes listed for only part of it):
1) D-Glucose 1-phosphate <=> UDP-glucose. Reaction R00289 (UGP2), as in step 1 of reaction sequence 26.
2) UDP-glucose <=> Amylose. UDP-glucose + Amylose <=> UDP + Amylose (R00292, EC 2.4.1.11). Catalysed by glycogen synthase: GYS2 (129335851), GYS1 (129338923); glycogenin: GYG2 (129325841), GYG1 (129332865).
3) From the substrate of step 1: D-Glucose 1-phosphate <=> ADP-glucose. Reaction R00948. No gene is listed for this step.
4) ADP-glucose <=> Amylose. Reaction R02421. No gene is listed for this step.
5) Amylose <=> Starch (R02110, EC 2.4.1.18). Catalysed by 1,4-alpha-glucan branching enzyme: GBE1 (129325711).

Reaction sequence 81:
1) Octanoyl-[acp] <=> [Glycine cleavage system H]-N6-octanoyl-L-lysine. Octanoyl-[acp] + Glycine cleavage system H <=> [Glycine cleavage system H]-N6-octanoyl-L-lysine + Acyl-carrier protein (R12428, EC 2.3.1.181). Catalysed by lipoyl(octanoyl) transferase 2: 129325925.
2) [Glycine cleavage system H]-N6-octanoyl-L-lysine <=> Dihydrolipoylprotein. [Glycine cleavage system H]-N6-octanoyl-L-lysine + [Fe-S] cluster scaffold protein carrying a [4Fe-4S]2+ cluster + 2 S-Adenosyl-L-methionine + 2 Reduced [2Fe-2S] ferredoxin + 8 H+ <=> Dihydrolipoylprotein + [Fe-S] cluster scaffold protein + 2 Hydrogen sulfide + 4 Fe2+ + 2 L-Methionine + 2 5'-Deoxyadenosine + 2 Oxidized [2Fe-2S] ferredoxin (R12424, EC 2.8.1.8). Catalysed by lipoyl synthase: LIAS (129336719).
3) Dihydrolipoylprotein <=> Enzyme N6-(dihydrolipoyl)lysine. Dihydrolipoylprotein + Lipoyl-carrier protein E2 <=> Glycine cleavage system H + Enzyme N6-(dihydrolipoyl)lysine (R12432, EC 2.3.1.204). Catalysed by lipoyltransferase 1: LIPT1 (129325996).

Reaction sequence 82:
1) Betaine <=> N,N-Dimethylglycine. Betaine + L-Homocysteine <=> N,N-Dimethylglycine + L-Methionine (R02821, EC 2.1.1.5). Catalysed by betaine-homocysteine S-methyltransferase: 129334292.
2) N,N-Dimethylglycine <=> Sarcosine. N,N-Dimethylglycine + Tetrahydrofolate + Electron-transferring flavoprotein <=> Sarcosine + 5,10-Methylenetetrahydrofolate + Reduced electron-transferring flavoprotein (R01565, EC 1.5.8.4). Catalysed by dimethylglycine dehydrogenase: DMGDH (129334811).
3) Sarcosine <=> Glycine. Sarcosine + Tetrahydrofolate + Electron-transferring flavoprotein <=> Glycine + 5,10-Methylenetetrahydrofolate + Reduced electron-transferring flavoprotein (R00611, EC 1.5.8.3). Catalysed by sarcosine dehydrogenase: SARDH (129342011).

Reaction sequence 83:
1) D-Mannose <=> D-Mannose 6-phosphate. ATP + D-Mannose <=> ADP + D-Mannose 6-phosphate (R01326, EC 2.7.1.1). Catalysed by hexokinase: HK3, HK1, 129332165, 129342029.
2) D-Mannose 6-phosphate <=> D-Mannose 1-phosphate (R01818, EC 5.4.2.8). Catalysed by phosphomannomutase: PMM1 (129336304), PMM2 (129340086).
3) D-Mannose 1-phosphate <=> GDP-mannose. GTP + D-Mannose 1-phosphate <=> Diphosphate + GDP-mannose (R00885, EC 2.7.7.13). Catalysed by mannose-1-phosphate guanylyltransferase: GMPPA (129325203), GMPPB (129328832).

Reaction sequence 84 (genes listed for only part of it):
1) Putrescine <=> N-Acetylputrescine. Reaction R01156. No gene is listed for this step.
2) N-Acetylputrescine <=> N4-Acetylaminobutanal. N-Acetylputrescine + H2O + Oxygen <=> N4-Acetylaminobutanal + Ammonia + Hydrogen peroxide (R04025, EC 1.4.3.4). Catalysed by monoamine oxidase: MAOA (129325685), 129325992.
3) N4-Acetylaminobutanal <=> 4-Acetamidobutanoate. N4-Acetylaminobutanal + NAD+ + H2O <=> 4-Acetamidobutanoate + NADH + H+ (R05050, EC 1.2.1.3). Catalysed by aldehyde dehydrogenase (NAD+): ALDH16A1 (129338381), ALDH2 (129341103), ALDH3A2 (129344777); aldehyde dehydrogenase family 9 member A1: 129324783, 129324901, 129330169; aldehyde dehydrogenase family 7 member A1: ALDH7A1.
4) 4-Acetamidobutanoate <=> 4-Aminobutanoate. Reaction R01987. No gene is listed for this step.

Reaction sequence 85:
1) N-Acylsphingosine <=> Glucosylceramide. UDP-glucose + N-Acylsphingosine <=> UDP + Glucosylceramide (R01497, EC 2.4.1.80). Catalysed by ceramide glucosyltransferase: UGCG (129334808).
2) Glucosylceramide <=> Lactosylceramide. Glucosylceramide + UDP-alpha-D-galactose <=> Lactosylceramide + UDP (R03354, EC 2.4.1.274). Catalysed by beta-1,4-galactosyltransferase 5: B4GALT5 (129330926).

Reaction sequence 86:
1) L-Glutamate <=> gamma-L-Glutamyl-L-cysteine. ATP + L-Glutamate + L-Cysteine <=> ADP + Orthophosphate + gamma-L-Glutamyl-L-cysteine (R00894, EC 6.3.2.2). Catalysed by glutamate---cysteine ligase catalytic subunit: GCLC (129329935); glutamate---cysteine ligase regulatory subunit: GCLM (129330793).
2) gamma-L-Glutamyl-L-cysteine <=> Glutathione. ATP + gamma-L-Glutamyl-L-cysteine + Glycine <=> ADP + Orthophosphate + Glutathione (R00497, EC 6.3.2.3). Catalysed by glutathione synthase: GSS (129329646).

Reaction sequence 87:
1) 7-Dehydrocholesterol <=> Vitamin D3. 7-Dehydrocholesterol + hn <=> Vitamin D3 (R03311). Non-enzymatic.
2) Vitamin D3 <=> Calcidiol. Calcidiol + [Oxidized NADPH---hemoprotein reductase] + H2O <=> Vitamin D3 + [Reduced NADPH---hemoprotein reductase] + Oxygen (R03611, EC 1.14.14.24). Catalysed by vitamin D 25-hydroxylase: 129324563.

This pathway is Metabolic pathways - Eublepharis macularius (Leopard gecko).
KEGG pathway emc01100
